Cardiolipin Biosynthesis CL(20:5(5Z,8Z,11Z,14Z,17Z)/16:0/22:5(4Z,7Z,10Z,13Z,16Z)/20:2(11Z,14Z)) (SMP0313186)

Organism: Mus musculus
Category: Metabolite Pathway / Metabolic

Reactions among these elements:
1. Dihydroxyacetone phosphate + NADH => Glycerol 3-phosphate + NAD; catalysed by Glycerol-3-phosphate dehydrogenase [NAD(+)], cytoplasmic (Gpd1)
2. Eicosapentaenoyl-CoA + Glycerol 3-phosphate => Coenzyme A + LysoPA(20:5(5Z,8Z,11Z,14Z,17Z)/0:0); catalysed by Glycerol-3-phosphate acyltransferase (Gpam)

Proteins:
Glycerol-3-phosphate dehydrogenase [NAD(+)], cytoplasmic (Gpd1, P13707); Glycerol-3-phosphate dehydrogenase [NAD(+)], cytoplasmic (Gpd1, Q5DTS5); 1-Acyl-sn-glycerol-3-phosphate acyltransferase epsilon (Agpat5, Q9D1E8); 1-acyl-sn-glycerol-3-phosphate acyltransferase epsilon (Agpat5, Q8CGN6); Phosphatidate cytidylyltransferase 2 (Cds2, Q99L43); Phosphatidate cytidylyltransferase 2 (Cds2, Q6NSU1); CDP-diacylglycerol--glycerol-3-phosphate 3-phosphatidyltransferase, mitochondrial (Pgs1, Q8BHF7); CDP-diacylglycerol--glycerol-3-phosphate 3-phosphatidyltransferase, mitochondrial (Pgs1, Q8R4R7); Phosphatidylglycerophosphatase and protein-tyrosine phosphatase 1 (Ptpmt1, Q66GT5); Phosphatidylglycerophosphatase and protein-tyrosine phosphatase 1 (Ptpmt1, Q9D622); Glycerol-3-phosphate acyltransferase; Cardiolipin synthase

Genes in the diagram:
Gpam, Crls1

Metabolites:
Coenzyme A; Cytidine monophosphate; Cytidine triphosphate; Dihydroxyacetone phosphate; Eicosapentaenoyl-CoA; Glycerol 3-phosphate; Hydrogen Ion; LysoPA(20:5(5Z,8Z,11Z,14Z,17Z)/0:0); NAD; NADH; PA(20:5(5Z,8Z,11Z,14Z,17Z)/16:0); PG(16:0/16:0); Phosphate; Pyrophosphate; Water

Summary:
Cardiolipin (CL) is an important component of the inner mitochondrial membrane where it constitutes about 20% of the total lipid composition. It is essential for the optimal function of numerous enzymes that are involved in mitochondrial energy metabolism (Wikipedia). Cardiolipin biosynthesis occurs mainly in the mitochondria, but there also exists an alternative synthesis route for CDP-diacylglycerol that takes place in the endoplasmic reticulum. This second route may supplement this pathway. All membrane-localized enzymes are coloured dark green in the image. First, dihydroxyacetone phosphate (or glycerone phosphate) from glycolysis is used by the cytosolic enzyme glycerol-3-phosphate dehydrogenase [NAD(+)] to synthesize sn-glycerol 3-phosphate. Second, the mitochondrial outer membrane enzyme glycerol-3-phosphate acyltransferase esterifies an acyl-group to the sn-1 position of sn-glycerol 3-phosphate to form 1-acyl-sn-glycerol 3-phosphate (lysophosphatidic acid or LPA). Third, the enzyme 1-acyl-sn-glycerol-3-phosphate acyltransferase converts LPA into phosphatidic acid (PA or 1,2-diacyl-sn-glycerol 3-phosphate) by esterifying an acyl-group to the sn-2 position of the glycerol backbone. PA is then transferred to the inner mitochondrial membrane to continue cardiolipin synthesis. Fourth, magnesium-dependent phosphatidate cytidylyltransferase catalyzes the conversion of PA into CDP-diacylglycerol. Fifth, CDP-diacylglycerol--glycerol-3-phosphate 3-phosphatidyltransferase synthesizes phosphatidylglycerophosphate (PGP). Sixth, phosphatidylglycerophosphatase and protein-tyrosine phosphatase dephosphorylates PGP to form phosphatidylglycerol (PG). Last, cardiolipin synthase catalyzes the synthesis of cardiolipin by transferring a phosphatidyl group from a second CDP-diacylglycerol to PG. It requires a divalent metal cation cofactor.

References:
PMID 3027100, PMID 3755721, PMID 3015943, PMID 1721057, PMID 16682971, PMID 16141072